SRR9219861.asm1 (Gibbons-Lab/2021_microbiome_course_data): genome-scale metabolic model of an organism or community that the file does not name
File SRR9219861.asm1.xml.gz in the GitHub repository Gibbons-Lab/2021_microbiome_course_data.
Description: This model was built with CarveMe version 1.5.1

The model has 3910 reactions, 2154 metabolites and 1589 genes. Metabolites by compartment: cytosol 1242, periplasm 466, extracellular space 446.
The model file names no subsystems; reactions are grouped by the subsystem or pathway that their identifiers have in BiGG, VMH, KEGG or MetaCyc, so a group may be only a fragment of its pathway.

Subsystems (reactions, genes):
- Exchange and demand reactions: 442, 0
- Transport, Inner Membrane: 404, 330
- Transport, Outer Membrane Porin: 282, 12
- Transport: 221, 260
- Alternate Carbon Metabolism: 208, 243
- Glycerophospholipid metabolism: 161, 29
- Cofactor and Prosthetic Group Biosynthesis: 159, 182
- Nucleotide Salvage Pathway: 150, 117
- Fatty Acid Metabolism: 141, 16
- Inorganic Ion Transport and Metabolism: 105, 117
- Transport, Outer Membrane: 86, 27
- PHAs Metabolism: 73, 3
- Transport, extracellular: 64, 78
- Oxidative Phosphorylation: 60, 118
- Arginine and proline metabolism: 58, 53
- Membrane Lipid Metabolism: 57, 23
- Reactions with no subsystem: 54, 49
- Cell Envelope Biosynthesis: 53, 40
- Nucleotide Metabolism: 47, 18
- Amino Acid Metabolism: 44, 20
- Murein Recycling: 38, 47
- Glycolysis / Gluconeogenesis: 32, 62
- Methionine Metabolism: 32, 30
- Purine and Pyrimidine Biosynthesis: 31, 35
- Nitrogen metabolism: 26, 31
- Tyrosine, Tryptophan, and Phenylalanine Metabolism: 24, 37
- Valine, leucine, and isoleucine metabolism: 23, 32
- Transport, ABC system: 23, 28
- Cofactor and Prosthetic Group Metabolism: 22, 28
- Alternate Carbon and Nitrogen source, Amines and Polyamines Metabolism: 21, 14
- Cysteine Metabolism: 20, 40
- Pyruvate metabolism: 20, 46
- Citric Acid Cycle: 19, 40
- Amino acids and related molecules: 18, 18
- Transport, solvent extrusion: 18, 10
- Threonine and Lysine Metabolism: 18, 31
- Glycine and Serine Metabolism: 17, 30
- Folate Metabolism: 17, 21
- Murein Biosynthesis: 16, 20
- Carbohydrates and related molecules: 16, 13
- Pentose phosphate pathway: 15, 27
- Alternate Carbon and Nitrogen source, Dipeptide Metabolism: 14, 2
- Starch and sucrose metabolism: 14, 14
- Butanoate metabolism: 14, 20
- ATP-driven transport: 13, 17
- Histidine metabolism: 13, 14
- Valine, leucine and isoleucine degradation: 12, 17
- Energy Production and Conversion: 11, 9
- Purine metabolism: 11, 10
- Lysine metabolism: 11, 11
- Xenobiotic tolerance: 11, 4
- Aromatic Compounds Degradation, Toluene Pathway: 10, 1
- Carbohydrate Metabolism: 10, 8
- Alanine and Aspartate Metabolism: 10, 20
- Alternate Carbon and Nitrogen source, D Amino acids Metabolism: 9, 2
- 4 hydroxyphenylacetate catabolism: 9, 6
- Glutamate metabolism: 9, 21
- Fructose and mannose metabolism: 8, 14
- Methylglyoxal Metabolism: 8, 16
- Lipid Metabolism: 8, 7
- Phenylalanine, tyrosine and tryptophan biosynthesis: 8, 9
- Aromatic Compound degradation: 8, 7
- Pyrimidine metabolism: 8, 7
- Phosphate and sulfur: 8, 3
- Anaplerotic Reactions: 8, 11
- Metabolite Repair: 8, 2
- Central Metabolism: 7, 12
- Lipids: 7, 12
- Fatty Acid Degradation: 7, 10
- Vitamins and Cofactor Biosynthesis: 7, 6
- Nucleotides: 7, 7
- Glycine, serine and threonine metabolism: 7, 15
- Secondary transporters: 7, 10
- Energy Metabolism: 7, 15
- Fatty acid activation: 7, 6
- Iron uptake and metabolism: 7, 9
- Glyoxylate Metabolism: 6, 12
- Propanoate metabolism: 6, 4
- Heavy Metal Tolerance: 6, 3
- Terpenoid backbone biosynthesis: 6, 4
- NAD Metabolism: 6, 7
- Polyprenyl Metabolism: 6, 4
- Nucleotides and nucleic acids: 5, 5
- Redox Metabolism: 5, 9
- PEP-dependent transporter: 5, 15
- Membrane bioenergetics: 5, 16
- Glyoxylate and dicarboxylate metabolism: 5, 11
- Folate biosynthesis: 5, 5
- Glycolysis: 4, 3
- Aromatic Acid Breakdown: 4, 7
- Lysine biosynthesis: 4, 2
- Selenoamino acid metabolism: 4, 6
- TCA cycle: 4, 7
- Sulfur metabolism: 4, 5
- Galactose metabolism: 4, 3
- Fatty acid synthesis: 4, 7
- Xylan Metabolism: 4, 1
- penicillin breakdown: 3, 4
- Riboflavin metabolism: 3, 7
- Phosphonate and phosphinate metabolism: 3, 1
- Purine metabolism (De novo): 3, 4
- Glycerolipid metabolism: 3, 10
- Vitamin B12 and protoheme metabolism: 3, 2
- Nicotinate and nicotinamide metabolism: 3, 2
- Cell Envelope Biosynthesis, Cellulose Metabolism: 3, 5
- Lysine degradation: 3, 4
- One carbon pool by folate: 3, 5
- Oxidoreduction of electron transfer metabolites: 3, 5
- Alternate Carbon source: 3, 4
- Glutathione metabolism: 3, 4
- Respiratory chain: 3, 11
- Inorganic polyphosphates metabolism: 3, 2
- Channel-type facilitator: 3, 10
- Cell Wall/Membrane/Envelope Metabolism: 3, 3
- Pantothenate and CoA biosynthesis: 2, 2
- Ubiquinone and other terpenoid-quinone biosynthesis: 2, 2
- Thiamine metabolism: 2, 2
- Coenzymes and prosthetic groups: 2, 2
- Stickland Reaction: 2, 2
- beta-Alanine metabolism: 2, 2
- Alternate Carbon and Nitrogen source, Ectoine Metabolism: 2, 2
- ROS Detoxification: 2, 4
- Glycerolipid Synthesis: 2, 2
- Other Amino Acid Metabolism: 2, 2
- Sulfite metabolism: 2, 4
- Putative Transporters: 2, 2
- Glucan Metabolism: 2, 1
- Tyrosine metabolism: 2, 2
- Transport of unknown mechanism: 2, 1
- Mannitol Metabolism: 2, 1
- Nitrite metabolism: 2, 2
- Biomass and maintenance functions: 2, 2
- Tryptophan metabolism: 2, 5
- Gluconeogenesis: 2, 4
- Phenylalanine metabolism: 2, 1
- Aminosugar metabolism: 2, 4
- Alternate Carbon: 1, 1
- Alanine, aspartate and glutamate metabolism: 1, 2
- Aromatic Compounds Degradation, B Ketoadipate pathway: 1, 2
- Benzoate degradation: 1, 2
- Urea cycle and metabolism of amino groups: 1, 1
- Cofactor and Prosthetic Group Biosynthesis, Thiamine Metabolism: 1, 0
- PHB byosynthesis: 1, 1
- Aminosugars metabolism: 1, 1
- Amino acid metabolism: Valine, Leucine and Isoleucine biosynthesis: 1, 3
- Alternate Carbon, Butanediol Metabolism: 1, 2
- Vitamins & Cofactor Biosynthesis: 1, 0
- IMP Biosynthesis: 1, 2
- Ubiquinone Biosynthesis: 1, 1
- Cofactor and Prosthetic Group Biosynthesis, Pantothenate and CoA Biosynthesis: 1, 1
- Urea cycle/amino group metabolism: 1, 1
- ARG transport: 1, 1
- Other function: 1, 1
- Carbon metabolism: 1, 2
- UTP/CTP de novo Synthesis: 1, 1
- Alternate Carbon, Ascorbate and Aldarate Metabolism: 1, 1
- Pyrimidine catabolism: 1, 2
- Methionine Salvage: 1, 0
- Methane metabolism: 1, 11
- Photosynthesis: 1, 2
- Cholesterol metabolism: 1, 3
- Calvin cycle/Pentose phosphate pathway: 1, 1
- Hydrogen production: 1, 2
- Phenylacetyl-CoA pathway: 1, 1
- Teichoic acid biosynthesis: 1, 1
- Citrate cycle (TCA cycle): 1, 1
- Fatty acid elongation: 1, 8
- Laminarine Metabolism: 1, 1
- Cofactor and Prosthetic Group Biosynthesis, Terpenoid backbone biosynthesis: 1, 1
- Inositol phosphate metabolism: 1, 1
- 1 2 Propanediol Catabolism: 1, 3
- Inositol Metabolism: 1, 2
- Cofactor biosynthesis: Folate biosynthesis: 1, 1
- Other: 1, 0
- NO3 transport: 1, 2
- Porphyrin and chlorophyll metabolism: 1, 1
- Aromatic Compounds Degradation, Phenylacetyl CoA Catabolom: 1, 0
- Pyruvate metabolism/TCA Reactions: 1, 1
- Glyoxylate Biosynthesis: 1, 0
- Aromatic Compounds Degradation, Homogentisate pathway: 1, 0
- Phosphonate and phosphate metabolism: 1, 2
- CoA Biosynthesis: 1, 1
- Amino acid metabolism: Proline and Arginine metabolism: 1, 0
- Translation: 1, 2
- Vitamin B6 metabolism: 1, 2
- Raffinose Metabolism: 1, 0
- siderophore biosynthesis: 1, 1
- superoxide radicals degradation: 1, 1
- FUM transport: 1, 1
- Sulfur Cysteine and methionine metabolism: 1, 1
- UREA CYCLE: 1, 1

Biomass reaction Biomass reaction: 0.000223 10-Formyltetrahydrofolate + 0.513689 L-Alanine + 0.000223 S-Adenosyl-L-methionine + 0.295792 L-Arginine + 0.241055 L-Asparagine + 0.241055 L-Aspartate + 54.1248 ATP + 0.005205 Calcium + 0.005205 Chloride + 0.000576 Coenzyme A + 0.0001 Co2+ + 0.133508 CTP + 0.000709 Copper + 0.09158 L-Cysteine + 0.026166 DATP + 0.027017 DCTP + 0.027017 DGTP + 0.026166 DTTP + 0.000223 Flavin adenine dinucleotide oxidized + 0.006715 Fe2+ + 0.007808 Iron (Fe3+) + 0.26316 L-Glutamine + 0.26316 L-Glutamate + 0.612638 Glycine + 0.215096 GTP + 48.6015 H2O + 0.094738 L-Histidine + 0.290529 L-Isoleucine + 0.195193 Potassium + 0.450531 L-Leucine + 0.343161 L-Lysine + 0.153686 L-Methionine + 0.008675 Magnesium + 0.000223 5,10-Methylenetetrahydrofolate + 0.000691 Manganese + 0.0001 Menaquinol 8 + 0.001831 Nicotinamide adenine dinucleotide + 0.000447 Nicotinamide adenine dinucleotide phosphate + 0.185265 L-Phenylalanine + 0.221055 L-Proline + 0.000223 Pyridoxal 5'-phosphate + 0.000223 Riboflavin C17H20N4O6 + 0.215792 L-Serine + 0.004338 Sulfate + 0.000223 5,6,7,8-Tetrahydrofolate + 0.000223 Thiamine diphosphate + 0.253687 L-Threonine + 0.056843 L-Tryptophan + 0.137896 L-Tyrosine + 0.1 Undecaprenyl-diphospho-N-acetylmuramoyl-(N-acetylglucosamine)-L-ala-D-glu-meso-2,6-diaminopimeloyl-D-ala-D-ala + 0.144104 UTP + 0.423162 L-Valine + 0.000341 Zinc => 53.95 ADP + 53.95 H+ + 53.9457 Phosphate + 0.773903 Diphosphate